One subsystem of Oribacterium_2 (cgj-tang/MAMBO_MCMC_run), a genome-scale metabolic model of an organism or community that the file does not name: 3 reactions and 3 genes.
The model file names no subsystems; reactions are grouped by the subsystem or pathway that their identifiers have in BiGG, VMH, KEGG or MetaCyc, so a group may be only a fragment of its pathway.

1. L-Glutamate racemase, EC 5.1.1.3
   L-Glutamate <-> D-Glutamate  (cytosol_0)
   Genes: kb|g.2629.peg.1533

2. UDP-N-acetylmuramoyl-L-alanine:D-glutamate ligase(ADP-forming), EC 6.3.2.9
   ATP + D-Glutamate + UDP-N-acetylmuramoyl-L-alanine -> ADP + Phosphate + H+ + UDP-N-acetylmuramoyl-L-alanyl-D-glutamate  (cytosol_0)
   Genes: kb|g.2629.peg.471

3. UDP-N-acetylmuramate:L-alanine ligase (ADP-forming), EC 6.3.2.8
   ATP + L-Alanine + UDP-MurNAc -> ADP + Phosphate + H+ + UDP-N-acetylmuramoyl-L-alanine  (cytosol_0)
   Genes: kb|g.2629.peg.931

Genes: kb|g.2629.peg.1533, kb|g.2629.peg.931, kb|g.2629.peg.471

Subsystem: D-Glutamine and D-glutamate metabolism